Organism: Escherichia coli str. K-12 substr. MG1655
Category: Metabolic
Propagated by homology from PW002071

Description
The salvage of adenine begins with adenine being transporter into the cytosol through a adeP hydrogen symporter. Once in the cytosol adenine is degraded by reacting with a ribose-1-phosphate through an adenosine phosphorylase resulting in the release of a phosphate and adenosine. Adenosine is then deaminated by reacting with water, a hydrogen ion and an adenosine deaminase resulting in the release of an ammonium and a inosine . Inosine can then be phosphorylated through an ATP driven inosine kinase resulting in the release of an ADP, a hydrogen ion and a IMP

Pathway: Adenine and Adenosine Salvage II (PW548150)